Cardiolipin Biosynthesis CL(i-15:0/i-16:0/i-16:0/i-16:0) (PW545732)

Organism: Mus musculus
Category: Metabolic
Propagated by homology from PW465975

Summary:
Cardiolipin (CL) is an important component of the inner mitochondrial membrane where it constitutes about 20% of the total lipid composition. It is essential for the optimal function of numerous enzymes that are involved in mitochondrial energy metabolism (Wikipedia). Cardiolipin biosynthesis occurs mainly in the mitochondria, but there also exists an alternative synthesis route for CDP-diacylglycerol that takes place in the endoplasmic reticulum. This second route may supplement this pathway. All membrane-localized enzymes are coloured dark green in the image. First, dihydroxyacetone phosphate (or glycerone phosphate) from glycolysis is used by the cytosolic enzyme glycerol-3-phosphate dehydrogenase [NAD(+)] to synthesize sn-glycerol 3-phosphate. Second, the mitochondrial outer membrane enzyme glycerol-3-phosphate acyltransferase esterifies an acyl-group to the sn-1 position of sn-glycerol 3-phosphate to form 1-acyl-sn-glycerol 3-phosphate (lysophosphatidic acid or LPA). Third, the enzyme 1-acyl-sn-glycerol-3-phosphate acyltransferase converts LPA into phosphatidic acid (PA or 1,2-diacyl-sn-glycerol 3-phosphate) by esterifying an acyl-group to the sn-2 position of the glycerol backbone. PA is then transferred to the inner mitochondrial membrane to continue cardiolipin synthesis. Fourth, magnesium-dependent phosphatidate cytidylyltransferase catalyzes the conversion of PA into CDP-diacylglycerol. Fifth, CDP-diacylglycerol--glycerol-3-phosphate 3-phosphatidyltransferase synthesizes phosphatidylglycerophosphate (PGP). Sixth, phosphatidylglycerophosphatase and protein-tyrosine phosphatase dephosphorylates PGP to form phosphatidylglycerol (PG). Last, cardiolipin synthase catalyzes the synthesis of cardiolipin by transferring a phosphatidyl group from a second CDP-diacylglycerol to PG. It requires a divalent metal cation cofactor.

Reactions among these elements:
1. Dihydroxyacetone phosphate + NADH => Glycerol 3-phosphate + NAD; catalysed by Glycerol-3-phosphate dehydrogenase [NAD(+)], cytoplasmic (Gpd1)
2. Isopentadecanoyl-CoA + Glycerol 3-phosphate => Coenzyme A + LysoPA(i-15:0/0:0); catalysed by Glycerol-3-phosphate acyltransferase

Proteins:
Glycerol-3-phosphate dehydrogenase [NAD(+)], cytoplasmic (Gpd1, P13707); Glycerol-3-phosphate dehydrogenase [NAD(+)], cytoplasmic (Gpd1, Q5DTS5); 1-Acyl-sn-glycerol-3-phosphate acyltransferase epsilon (Agpat5, Q9D1E8); 1-acyl-sn-glycerol-3-phosphate acyltransferase epsilon (Agpat5, Q8CGN6); Phosphatidate cytidylyltransferase 2 (Cds2, Q99L43); Phosphatidate cytidylyltransferase 2 (Cds2, Q6NSU1); CDP-diacylglycerol--glycerol-3-phosphate 3-phosphatidyltransferase, mitochondrial (Pgs1, Q8BHF7); CDP-diacylglycerol--glycerol-3-phosphate 3-phosphatidyltransferase, mitochondrial (Pgs1, Q8R4R7); Phosphatidylglycerophosphatase and protein-tyrosine phosphatase 1 (Ptpmt1, Q66GT5); Phosphatidylglycerophosphatase and protein-tyrosine phosphatase 1 (Ptpmt1, Q9D622); Glycerol-3-phosphate acyltransferase; Cardiolipin synthase

Genes in the diagram:
Gpam, Crls1

Metabolites:
CDP-DG(i-15:0/i-16:0); CDP-DG(i-16:0/i-16:0); Coenzyme A; Cytidine monophosphate; Cytidine triphosphate; Dihydroxyacetone phosphate; Glycerol 3-phosphate; Hydrogen Ion; Isohexadecanoyl-CoA; Isopentadecanoyl-CoA; LysoPA(i-15:0/0:0); NAD; NADH; PG(16:0/16:0); Phosphate; Pyrophosphate; Water